Helicobacter_pylori_26695_SEED_model (dengxiao01/model_contorl): Alternate Carbon Metabolism
Organism: Helicobacter pylori 26695
8 reactions and 5 genes.
The model file names no subsystems; reactions are grouped by the subsystem or pathway that their identifiers have in BiGG, VMH, KEGG or MetaCyc, so a group may be only a fragment of its pathway.

- alpha-D-mannose 6-phosphate ⇌ alpha-D-mannose 1-phosphate in the cytoplasm. mnxr145703c3 (EC 5.4.2.2, 5.4.2.8), encoded by peg.1263. Rhea 11140, 11141; KEGG R01818; MetaNetX MNXR145703.
- 2-deoxy-alpha-D-ribose 1-phosphate ⇌ 2-deoxy-D-ribose 5-phosphate in the cytoplasm. mnxr146101c3 (EC 5.4.2.7), encoded by peg.1166. Rhea 27658, 27659; KEGG R02749; MetaNetX MNXR146101.
- alpha-D-ribose 1-phosphate + 2 H(+) ⇌ alpha-D-ribose 5-phosphate in the cytoplasm. mnxr189820c3 (EC 5.4.2.2, 5.4.2.7), encoded by peg.1166. Rhea 18793, 18794; KEGG R01057; MetaNetX MNXR189820.
- propanoate + ATP + CoA ⇌ propanoyl-CoA + ADP + phosphate in the cytoplasm. mnxr190517c3 (EC 6.2.1.13), encoded by peg.1032. Rhea 29843, 29844; KEGG R00920; MetaNetX MNXR190517.
- alpha-D-mannose 6-phosphate ⇌ beta-D-fructose 6-phosphate in the cytoplasm. mnxr191977c3 (EC 5.3.1.8), encoded by peg.42. Rhea 12356, 12357; KEGG R00772, R01819; MetaNetX MNXR191977.
- D-arabinose 5-phosphate ⇌ D-ribulose 5-phosphate in the cytoplasm. mnxr95132c3 (EC 5.3.1.13), no gene assigned. Rhea 23104, 23105; KEGG R01530; MetaNetX MNXR95132.
- H(+) + NADPH + dihydroxyacetone phosphate ⇌ NADP(+) + sn-glycerol 3-phosphate in the cytoplasm. mnxr99877c3 (EC 1.1.1.49, 1.1.1.8, 1.1.1.94, 1.3.1.20), encoded by peg.950. Rhea 11096, 11097; KEGG R00844; MetaNetX MNXR99877.
- H(+) + ADP + sn-glycerol 3-phosphate ⇌ ATP + glycerol in the cytoplasm. mnxr100348c3 (EC 2.7.1.30), no gene assigned. Rhea 21644, 21645; KEGG R00847; MetaNetX MNXR100348.